One subsystem of KBase model GCF_001444445.1, a genome-scale metabolic model of Hoylesella enoeca: 5 reactions and 7 genes.
The model file names no subsystems; reactions are grouped by the subsystem or pathway that their identifiers have in BiGG, VMH, KEGG or MetaCyc, so a group may be only a fragment of its pathway.

1. dTTP:alpha-D-glucose-1-phosphate thymidylyltransferase, EC 2.7.7.24
   Glucose-1-phosphate + TTP <=> PPi + dTDPglucose  (cytosol)
   Genes: AS203_RS05980

2. dTDPglucose 4,6-hydro-lyase, EC 4.2.1.46
   dTDPglucose => H2O + dTDP-4-oxo-6-deoxy-D-glucose  (cytosol)
   Genes: AS203_RS11430 and AS203_RS04630

3. dTDP-4-dehydro-6-deoxy-D-glucose 3,5-epimerase, EC 5.1.3.13
   dTDP-4-oxo-6-deoxy-D-glucose <=> dTDP-4-oxo-L-rhamnose  (cytosol)
   Genes: AS203_RS05730

4. dTDP-6-deoxy-L-mannose:NADP+ 4-oxidoreductase, EC 1.1.1.133
   NADP + dTDP-rhamnose <=> NADPH + H+ + dTDP-4-oxo-L-rhamnose  (cytosol)
   Genes: AS203_RS03735

5. ATP:D-glucose 6-phosphotransferase, EC 2.7.1.1, 2.7.1.2
   ATP + D-Glucose <=> ADP + H+ + D-glucose-6-phosphate  (cytosol)
   Genes: AS203_RS10370 and AS203_RS03720

Genes: AS203_RS05730, AS203_RS11430, AS203_RS04630, AS203_RS05980, AS203_RS10370, AS203_RS03720, AS203_RS03735

Subsystem: Streptomycin biosynthesis